Cardiolipin Biosynthesis CL(10:0/19:0/a-21:0/24:0) (SMP0178920)

Organism: Homo sapiens
Category: Metabolite Pathway / Metabolic

Summary:
Cardiolipin (CL) is an important component of the inner mitochondrial membrane where it constitutes about 20% of the total lipid composition. It is essential for the optimal function of numerous enzymes that are involved in mitochondrial energy metabolism (Wikipedia). Cardiolipin biosynthesis occurs mainly in the mitochondria, but there also exists an alternative synthesis route for CDP-diacylglycerol that takes place in the endoplasmic reticulum. This second route may supplement this pathway. All membrane-localized enzymes are coloured dark green in the image. First, dihydroxyacetone phosphate (or glycerone phosphate) from glycolysis is used by the cytosolic enzyme glycerol-3-phosphate dehydrogenase [NAD(+)] to synthesize sn-glycerol 3-phosphate. Second, the mitochondrial outer membrane enzyme glycerol-3-phosphate acyltransferase esterifies an acyl-group to the sn-1 position of sn-glycerol 3-phosphate to form 1-acyl-sn-glycerol 3-phosphate (lysophosphatidic acid or LPA). Third, the enzyme 1-acyl-sn-glycerol-3-phosphate acyltransferase converts LPA into phosphatidic acid (PA or 1,2-diacyl-sn-glycerol 3-phosphate) by esterifying an acyl-group to the sn-2 position of the glycerol backbone. PA is then transferred to the inner mitochondrial membrane to continue cardiolipin synthesis. Fourth, magnesium-dependent phosphatidate cytidylyltransferase catalyzes the conversion of PA into CDP-diacylglycerol. Fifth, CDP-diacylglycerol--glycerol-3-phosphate 3-phosphatidyltransferase synthesizes phosphatidylglycerophosphate (PGP). Sixth, phosphatidylglycerophosphatase and protein-tyrosine phosphatase dephosphorylates PGP to form phosphatidylglycerol (PG). Last, cardiolipin synthase catalyzes the synthesis of cardiolipin by transferring a phosphatidyl group from a second CDP-diacylglycerol to PG. It requires a divalent metal cation cofactor.

References:
PMID 16678169, PMID 21173190, PMID 22409430, PMID 18238778, PMID 16460752, PMID 24549054, PMID 7772607, PMID 14702039, PMID 17974005